Lipopolysaccharide biosynthesis in Helicobacter pylori SouthAfrica20
Subsystem of 1352356.3 (emmamglass/PATHGENN), a genome-scale metabolic model of Helicobacter pylori SouthAfrica20. It holds 19 reactions and 19 genes.
The model file names no subsystems; reactions are grouped by the subsystem or pathway that their identifiers have in BiGG, VMH, KEGG or MetaCyc, so a group may be only a fragment of its pathway.
Identifiers like hpys:HPSA20_1091 are KEGG genes, often of other species, which seem to stand in for this genome's matching genes.

1. Udp-2,3-Diacylglucosamine Pyrophosphatase, EC 3.6.1.54
   H2O + UDP-2,3-bis(3-hydroxytetradecanoyl)glucosamine → 2 H+ + UMP + Lipid X  (cytosol)
   Genes: hpys:HPSA20_1091

2. Udp-2,3-Bis(3-Hydroxytetradecanoyl)Glucosamine:2,3-Bis-(3-Hydroxytetradecanoyl)-Alpha-D-Glucosaminyl-1-Phosphate 2,3-Bis(3-Hydroxytetradecanoyl)-Glucosaminyltransferase, EC 2.4.1.182
   UDP-2,3-bis(3-hydroxytetradecanoyl)glucosamine + Lipid X ⇌ Lipid A disaccharide + UDP  (cytosol)
   Genes: bacc:BRDCF_p905 or hpys:HPSA20_0916

3. Lipid-A 4'-Kinase, EC 2.7.1.130
   ATP + Lipid A disaccharide ⇌ ADP + H+ + Lipid IV(A)  (cytosol)
   Genes: hpys:HPSA20_0363

4. Cmp-3-Deoxy-D-Manno-Oct-2-Ulosonate:Lipid Iva 3-Deoxy-D-Manno-Oct-2-Ulosonate Transferase, EC 2.4.99.12
   Lipid IV(A) + CMP-KDO ⇌ KDO-lipid IV(A) + CMP + H+  (cytosol)
   Genes: hpys:HPSA20_1017 or hes:HPSA_04805 or gal:A0U94_04035 or hhl:Halha_2401

5. Cmp-3-Deoxy-D-Manno-Oct-2-Ulosonate:(Kdo)-Lipid Iva 3-Deoxy-D-Manno-Oct-2-Ulosonate Transferase, EC 2.4.99.13
   CMP-KDO + KDO-lipid IV(A) ⇌ kdo2-lipid iva + CMP + H+  (cytosol)
   Genes: hpys:HPSA20_1017 or hes:HPSA_04805 or gal:A0U94_04035 or hhl:Halha_2401

6. LAUROYLACYLTRAN-RXN, EC 2.3.1.-, 2.3.1.241
   kdo2-lipid iva + Dodecanoyl-ACP ⇌ Lauroyl-KDO2-lipid IV(A) + ACP  (cytosol)
   Genes: hpys:HPSA20_0311

7. (R)-3-Hydroxytetradecanoly-[Acyl-Carrier-Protein]:Udp-N-Acetyl-Glucosamine 3-O-(3-Hydroxytetradecanoyl)Transferase, EC 2.3.1.129
   HMA + UDP-N-acetylglucosamine + H+ ⇌ ACP + UDP-3-O-(beta-hydroxymyristoyl)-N-acetylglucosamine  (cytosol)
   Genes: hpys:HPSA20_1645

8. LpxC deacetylase, EC 3.5.1.108
   UDP-3-O-(beta-hydroxymyristoyl)-N-acetylglucosamine + H2O ⇌ UDP-3-O-(beta-hydroxymyristoyl)-D-glucosamine + Acetate  (cytosol)
   Genes: hpys:HPSA20_0442

9. (3R)-3-Hydroxymyristoyl-[Acyl-Carrier Protein]:Udp-3-O-[(3R)-3-Hydroxymyristoyl]-Alpha-D-Glucosamine N-Acetyltransferase, EC 2.3.1.191
   UDP-2,3-bis(3-hydroxytetradecanoyl)glucosamine + ACP ⇌ UDP-3-O-(beta-hydroxymyristoyl)-D-glucosamine + HMA  (cytosol)
   Genes: hpys:HPSA20_0216

10. D-Glycero-Alpha-D-Manno-Heptose 1,7-Bisphosphate 7-Phosphohydrolase, EC 3.1.3.83
   (5R)-5-[(1R)-1-hydroxy-2-(phosphonatooxy)ethyl]-1-O-phosphonato-alpha-D-lyxopyranose + H2O ⇌ 1-O-phosphonato-D-glycero-alpha-D-manno-heptopyranose + Phosphate  (cytosol)
   Genes: hpys:HPSA20_0909

11. sedoheptulose 7-phosphate isomerase, EC 5.3.1.28
   Sedoheptulose7-phosphate ⇌ D-Glycero-D-manno-heptose7-phosphate  (cytosol)
   Genes: hpys:HPSA20_0906

12. D-glycero-D-manno-heptose 7-phosphate kinase, EC 2.7.1.167
   D-Glycero-D-manno-heptose7-phosphate + ATP ⇌ D-Glycero-D-manno-heptose1-7-bisphosphate + ADP + H+  (cytosol)
   Genes: hpys:HPSA20_0907

13. D-Glycero-Beta-D-Manno-Heptose 1,7-Bisphosphate 7-Phosphohydrolase, EC 3.1.3.82
   H2O + D-Glycero-D-manno-heptose1-7-bisphosphate ⇌ Phosphate + D-Glycero-D-manno-heptose1-phosphate  (cytosol)
   Genes: hpys:HPSA20_0909

14. D-glycero-D-manno-hepose 1-phosphate adenyltransferase, EC 2.7.7.70
   D-Glycero-D-manno-heptose1-phosphate + ATP → ADP-D-glycero-D-manno-heptose + PPi  (cytosol)
   Genes: hpys:HPSA20_0907

15. ADP-D-glycero-D-manno-heptose 6-epimerase, EC 5.1.3.20
   ADP-D-glycero-D-manno-heptose ⇌ ADP-L-glycero-D-manno-heptose  (cytosol)
   Genes: hpys:HPSA20_0908

16. D-glycero-alpha-D-manno-heptose 7-phosphate aldose-ketose-isomerase, EC 5.3.1.28
   Sedoheptulose7-phosphate ⇌ (5R)-5-[(1R)-1-hydroxy-2-(phosphonatooxy)ethyl]-alpha-D-lyxopyranose  (cytosol)
   Genes: hpys:HPSA20_0906

17. 2-Dehydro-3-deoxy-D-octonate-8-phosphate, EC 2.5.1.55, 4.1.2.16
   H2O + Phosphoenolpyruvate + D-Arabinose5-phosphate → Phosphate + 3-Deoxy-D-manno-octulosonate8-phosphate  (cytosol)
   Genes: hpys:HPSA20_0003

18. 3-Deoxy-Manno-Octulosonate-8-Phosphatase, EC 3.1.3.45
   3-Deoxy-D-manno-octulosonate8-phosphate + H2O → KDO + Phosphate  (cytosol)
   Genes: hpys:HPSA20_1726

19. CTP:3-deoxy-D-manno-octulosonate cytidylyltransferase, EC 2.7.7.38
   CTP + KDO → CMP-KDO + PPi + H+  (cytosol)
   Genes: hpys:HPSA20_0256